Pathway: D-Amino acid metabolism - Thauera humireducens SgZ-1
KEGG pathway thu00470
Organism: Thauera humireducens SgZ-1 (Prokaryotes > Bacteria > Betaproteobacteria > Thauera)
The steps and any description are KEGG's general ones. This genome's genes are matched to them by orthology.
Class: Metabolism > Metabolism of other amino acids

## Reactions
- D-Ornithine <=> 5-Amino-2-oxopentanoic acid. D-Ornithine + 2-Oxo acid <=> 5-Amino-2-oxopentanoic acid + D-Amino acid (R02459, EC 2.6.1.21). Catalysed by D-alanine transaminase: AC731_013950.
- D-Arginine <=> 5-Guanidino-2-oxopentanoate. D-Arginine + 2-Oxo acid <=> 5-Guanidino-2-oxopentanoate + D-Amino acid (R02924, EC 2.6.1.21). Catalysed by D-alanine transaminase: AC731_013950.
- L-Alanine <=> D-Alanine (R00401, EC 5.1.1.1). Catalysed by alanine racemase: alr (AC731_015055).
- D-Alanine <=> Pyruvate. D-Alanine + 2-Oxoglutarate <=> Pyruvate + D-Glutamate (R01148, EC 2.6.1.21). Catalysed by D-alanine transaminase: AC731_013950.
- D-Alanine => D-Alanyl-D-alanine. ATP + 2 D-Alanine <=> ADP + Orthophosphate + D-Alanyl-D-alanine (R01150, EC 6.3.2.4). Catalysed by D-alanine-D-alanine ligase: AC731_018545.
- D-Alanine <=> Pyruvate. D-Amino acid + Pyruvate <=> 2-Oxo acid + D-Alanine (R01344, EC 2.6.1.21). Catalysed by D-alanine transaminase: AC731_013950.
- D-Glutamate => UDP-N-acetylmuramoyl-L-alanyl-D-glutamate. ATP + UDP-N-acetylmuramoyl-L-alanine + D-Glutamate <=> ADP + Orthophosphate + UDP-N-acetylmuramoyl-L-alanyl-D-glutamate (R02783, EC 6.3.2.9). Catalysed by UDP-N-acetylmuramoylalanine--D-glutamate ligase: murD (AC731_018525).
- L-Glutamate <=> D-Glutamate (R00260, EC 5.1.1.3). Catalysed by glutamate racemase: AC731_019365.
- D-Phenylalanine => Phenylpyruvate. D-Phenylalanine + H2O + Quinone <=> Phenylpyruvate + Ammonia + Hydroquinone (R01374, EC 1.4.5.1). Catalysed by D-amino-acid dehydrogenase: AC731_015060, AC731_016105, AC731_018995.
- D-Phenylalanine <=> Phenylpyruvate. D-Phenylalanine + 2-Oxoglutarate <=> Phenylpyruvate + D-Glutamate (R01582, EC 2.6.1.21). Catalysed by D-alanine transaminase: AC731_013950.
- LL-2,6-Diaminoheptanedioate <=> meso-2,6-Diaminoheptanedioate (R02735, EC 5.1.1.7). Catalysed by diaminopimelate epimerase: AC731_013390.
- meso-2,6-Diaminoheptanedioate => L-Lysine. meso-2,6-Diaminoheptanedioate <=> L-Lysine + CO2 (R00451, EC 4.1.1.20). Catalysed by diaminopimelate decarboxylase: AC731_011145, AC731_017530.
- D-Lysine => 6-Amino-2-oxohexanoate. D-Lysine + 2-Oxo acid <=> 6-Amino-2-oxohexanoate + D-Amino acid (R02851, EC 2.6.1.21). Catalysed by D-alanine transaminase: AC731_013950.
